Toluene degradation in Pectobacterium carotovorum subsp. carotovorum (strain PC1)
Subsystem of Path2Models BMID000000141221, a genome-scale metabolic model of Pectobacterium carotovorum subsp. carotovorum (strain PC1). It holds 3 reactions and 2 genes.
The model assigns no subsystems; reactions are grouped by the KEGG pathway of their KEGG reaction, so a group may be only a fragment of its pathway. Arrows are two-way because the pipeline did not curate directions.

reaction | equation | compartment | EC | gene rule | PMID
dienelactone hydrolase | H2O + 3-Chloro-2-methyldienelactone <=> H(+) + 3-chloro-2-methyl-maleylacetate | intracellular | 3.1.1.45 | PC1_4070 | -
dienelactone hydrolase | H2O + 2-chloro-5-methyl-dienelactone <=> H(+) + 2-chloro-5-methyl-maleylacetate | intracellular | 3.1.1.-, 3.1.1.45 | PC1_4070 | -
Toluene,NADPH:oxogen oxidoreductase (3-hydroxylating) | H2O + 3-phenylphenol + NADP(+) <=> H(+) + dioxygen + NADPH + toluene | intracellular | 1.14.13.- | PC1_1246 | -

Genes: PC1_4070, PC1_1246